Cardiolipin Biosynthesis CL(i-13:0/i-15:0/i-24:0/a-13:0) (SMP0058170, PW059095)

Organism: Homo sapiens
Category: Metabolite Pathway / Disease

Summary
Cardiolipin (CL) is an important component of the inner mitochondrial membrane where it constitutes about 20% of the total lipid composition. It is essential for the optimal function of numerous enzymes that are involved in mitochondrial energy metabolism. (Wikipedia) Cardiolipin biosynthesis occurs mainly in the mitochondria, but there also exists an alternative synthesis route for CDP-diacylglycerol that takes place in the endoplasmic reticulum. This second route may supplement this pathway. All membrane-localized enzymes are coloured dark green in the image. First, dihydroxyacetone phosphate (or glycerone phosphate) from glycolysis is used by the cytosolic enzyme glycerol-3-phosphate dehydrogenase [NAD(+)] to synthesize sn-glycerol 3-phosphate. Second, the mitochondrial outer membrane enzyme glycerol-3-phosphate acyltransferase esterifies an acyl-group to the sn-1 position of sn-glycerol 3-phosphate to form 1-acyl-sn-glycerol 3-phosphate (lysophosphatidic acid or LPA). Third, the enzyme 1-acyl-sn-glycerol-3-phosphate acyltransferase converts LPA into phosphatidic acid (PA or 1,2-diacyl-sn-glycerol 3-phosphate) by esterifying an acyl-group to the sn-2 position of the glycerol backbone. PA is then transferred to the inner mitochondrial membrane to continue cardiolipin synthesis. Fourth, magnesium-dependent phosphatidate cytidylyltransferase catalyzes the conversion of PA into CDP-diacylglycerol. Fifth, CDP-diacylglycerol--glycerol-3-phosphate 3-phosphatidyltransferase synthesizes phosphatidylglycerophosphate (PGP). Sixth, phosphatidylglycerophosphatase and protein-tyrosine phosphatase dephosphorylates PGP to form phosphatidylglycerol (PG). Last, cardiolipin synthase catalyzes the synthesis of cardiolipin by transferring a phosphatidyl group from a second CDP-diacylglycerol to PG. It requires a divalent metal cation cofactor. Newly synthesized cardiolipins undergo remodeling, a process carried out by the enzyme tafazzin. A mutated tafazzin gene disrupts this post-synthetic remodeling and causes Barth syndrome (BTHS), an X-linked human disease (PMID: 16973164). BTHS patients seem to lack acyl specificity and consequently, many potential cardiolipin species can exist (PMID: 16226238).

Reactions
1. NADH + Dihydroxyacetone phosphate + Hydrogen Ion => NAD + Glycerol 3-phosphate; catalysed by Glycerol-3-phosphate dehydrogenase [NAD(+)], cytoplasmic (GPD1)
2. Isotridecanoyl-CoA + Glycerol 3-phosphate => Coenzyme A + LPA(i-13:0/0:0); catalysed by Glycerol-3-phosphate acyltransferase 1, mitochondrial (GPAM)
3. LPA(i-13:0/0:0) + Isopentadecanoyl-CoA => Coenzyme A + PA(i-13:0/i-15:0); catalysed by 1-acyl-sn-glycerol-3-phosphate acyltransferase epsilon (AGPAT5)
4. PA(i-13:0/i-15:0) + Cytidine triphosphate => CDP-DG(i-13:0/i-15:0) + Pyrophosphate; catalysed by Phosphatidate cytidylyltransferase 2 (CDS2); EC 2.7.7.41
5. CDP-DG(i-13:0/i-15:0) + Glycerol 3-phosphate => Cytidine monophosphate + PGP(i-13:0/i-15:0); catalysed by CDP-diacylglycerol--glycerol-3-phosphate 3-phosphatidyltransferase, mitochondrial (PGS1); EC 2.7.8.5
6. Water + PGP(i-13:0/i-15:0) => PG(i-13:0/i-15:0) + Phosphate; catalysed by Phosphatidylglycerophosphatase and protein-tyrosine phosphatase 1 (PTPMT1)
7. CDP-DG(i-24:0/a-13:0) + PG(i-13:0/i-15:0) => Cytidine monophosphate + CL(i-13:0/i-15:0/i-24:0/a-13:0); catalysed by Cardiolipin synthase (CRLS1)

Linked pathways
Glycolysis via Dihydroxyacetone phosphate

Proteins
Phosphatidate cytidylyltransferase 2 (CDS2, O95674); Cardiolipin synthase (CRLS1, Q9UJA2); CDP-diacylglycerol--glycerol-3-phosphate 3-phosphatidyltransferase, mitochondrial (PGS1, Q32NB8); Glycerol-3-phosphate acyltransferase 1, mitochondrial (GPAM, Q9HCL2); Glycerol-3-phosphate dehydrogenase [NAD(+)], cytoplasmic (GPD1, P21695); Phosphatidylglycerophosphatase and protein-tyrosine phosphatase 1 (PTPMT1, Q8WUK0); 1-acyl-sn-glycerol-3-phosphate acyltransferase epsilon (AGPAT5, Q9NUQ2)

Metabolites
CDP-DG(i-13:0/i-15:0); CDP-DG(i-24:0/a-13:0); CL(i-13:0/i-15:0/i-24:0/a-13:0); Coenzyme A; Cytidine monophosphate; Cytidine triphosphate; Dihydroxyacetone phosphate; Glycerol 3-phosphate; Hydrogen Ion; Isopentadecanoyl-CoA; Isotridecanoyl-CoA; LPA(i-13:0/0:0); NAD; NADH; PA(i-13:0/i-15:0); PG(i-13:0/i-15:0); PGP(i-13:0/i-15:0); Phosphate; Pyrophosphate; Water

References
PMID 16678169, PMID 21173190, PMID 22409430, PMID 18238778, PMID 16460752, PMID 24549054, PMID 7772607, PMID 14702039, PMID 17974005